M4_S151.asm1 (Gibbons-Lab/2023_cdiff_venturelli): Glycine, serine and threonine metabolism
Organism: an organism or community that the file does not name
6 reactions and 9 genes.
The model file names no subsystems; reactions are grouped by the subsystem or pathway that their identifiers have in BiGG, VMH, KEGG or MetaCyc, so a group may be only a fragment of its pathway.

1. ALAS
   Glycine + H+ + Succinyl-CoA <=> 5-Amino-4-oxopentanoate + CO2 + Coenzyme A  (cytosol)

2. CHOLD3
   Choline + Nicotinamide adenine dinucleotide phosphate => Betaine aldehyde + H+ + Nicotinamide adenine dinucleotide phosphate - reduced  (cytosol)
   Genes: M4_S151_k141_23_104 or M4_S151_k141_63_20

3. Glycine-cleavage complex, EC 1.4.4.2
   Glycine + H+ + Lipoylprotein S2X => S Aminomethyldihydrolipoylprotein CH6NS2X + CO2  (cytosol)
   Genes: M4_S151_k141_73_24 and M4_S151_k141_73_25

4. SERDA
   L-Serine => 2-aminoprop-2-enoate + H2O + H+  (cytosol)
   Genes: M4_S151_k141_34_47

5. APDH
   2-aminoprop-2-enoate + H2O + H+ => Ammonium + Pyruvate  (cytosol)

6. Serine racemase, EC 5.1.1.10, 5.1.1.18
   L-Serine <=> D-Serine  (cytosol)
   Genes: M4_S151_k141_15_7 or M4_S151_k141_48_33 or M4_S151_k141_63_84 or M4_S151_k141_7_28

Genes: M4_S151_k141_23_104, M4_S151_k141_63_20, M4_S151_k141_73_24, M4_S151_k141_73_25, M4_S151_k141_34_47, M4_S151_k141_15_7, M4_S151_k141_48_33, M4_S151_k141_63_84, M4_S151_k141_7_28